1313.39228 (emmamglass/PATHGENN): Cysteine and methionine metabolism
Organism: an organism or community that the file does not name
25 reactions and 29 genes.
The model file names no subsystems; reactions are grouped by the subsystem or pathway that their identifiers have in BiGG, VMH, KEGG or MetaCyc, so a group may be only a fragment of its pathway.
The model names genes by KEGG entries, such as spv:SPH_0205. These are probably homologs, not this organism's own genes.

- L-Serine ⇌ Dehydroalanine + H2O in the cytosol. L-Serine hydro-lyase (deaminating) (EC 4.3.1.17), encoded by spv:SPH_0205 or spn:SP_0106.
- Acetyl-CoA + L-Serine ⇌ CoA + O-Acetyl-L-serine in the cytosol. Serine Acetyltransferase (EC 2.3.1.30), encoded by sni:INV104_04910 or mpl:Mpal_1220.
- H2S + O-Acetyl-L-serine → Acetate + L-Cysteine in the cytosol. Cysteine Synthase (EC 2.5.1.47, 2.5.1.65), encoded by snb:SP670_2357.
- H2O + L-Cysteine → NH3 + Pyruvate + H+ + H2S in the cytosol. L-Cysteine Hydrogen-Sulfide-Lyase (Deaminating; Pyruvate-Forming) (EC 4.1.99.1, 4.4.1.1, 4.4.1.28), encoded by spw:SPCG_1509.
- L-Cystine + H2O ⇌ Thiocysteine + NH3 + Pyruvate in the cytosol. L-Cystine L-Cysteine-Lyase (Deaminating) (EC 4.4.1.1, 4.4.1.8), encoded by spw:SPCG_1509.
- Sulfite + Mercaptopyruvate ⇌ Pyruvate + H2S2O3 in the cytosol. 3-Mercaptopyruvate:cyanide sulfurtransferase (EC 2.8.1.2), encoded by frc:KX01_414.
- H2S + O-Acetyl-L-homoserine → Homocysteine + Acetate in the cytosol. O-Acetyl-L-Homoserine:Hydrogen Sulfide S-(3-Amino-3-Carboxypropyl)Transferase (EC 2.5.1.49, 4.2.99.10), encoded by bfd:NCTC4823_03054 or spd:SPD_1074 or spnn:T308_04700.
- 5-Methyltetrahydropteroyltri-L-glutamate + Homocysteine → Tetrahydropteroyltri-L-glutamate + L-Methionine in the cytosol. 5-Methyltetrahydropteroyltriglutamate---Homocysteine S-Methyltransferase (EC 2.1.1.14), encoded by snt:SPT_0615.
- L-Methionine + H2O + ATP → Phosphate + PPi + S-Adenosyl-L-methionine + H+ in the cytosol. Methionine Adenosyltransferase (EC 2.5.1.6), encoded by spd:SPD_0664.
- DNA cytosine + S-Adenosyl-L-methionine ⇌ DNA 5-methylcytosine + S-Adenosyl-homocysteine + H+ in the cytosol. DNA (cytosine-5-)-methyltransferase (EC 2.1.1.37), encoded by dsw:QR90_05065 or gle:CJD39_08640 or sgq:SGLAD_v1c04160 or ebh:BSEPE_1405 or echg:FY206_05140 or blau:DQQ01_14690 or csb:CLSA_c09450.
- H2O + S-Adenosyl-homocysteine ⇌ S-Ribosylhomocysteine + Adenine in the cytosol. S-Adenosyl-L-homocysteine homocysteinylribohydrolase (EC 3.2.2.9), encoded by spn:SP_0991 or bfm:BP422_16595.
- H2O + 5-Methylthioadenosine ⇌ 5-Methylthio-D-ribose + Adenine in the cytosol. 5'-methylthioadenosine nucleosidase (EC 3.2.2.16, 3.2.2.9), encoded by spn:SP_0991 or bfm:BP422_16595.
- S-Ribosylhomocysteine → N-(3-Oxododecanoyl)homoserine lactone + Homocysteine in the cytosol. S-(5-deoxy-D-ribos-5-yl)-L-homocysteine homocysteine-lyase[(4S)-4,5-dihydroxypentan-2,3-dione-forming] (EC 4.4.1.21), encoded by smb:smi_1763.
- Homocysteine + 5-Methyltetrahydrofolate ⇌ L-Methionine + Tetrahydrofolate in the cytosol. 5-Methyltetrahydrofolate:L-homocysteine S-methyltransferase (EC 2.1.1.13), encoded by daa:AKL17_2636.
- 4-methylthio 2-oxobutyrate + L-Glutamate ⇌ 2-Oxoglutarate + L-Methionine in the cytosol. 2-keto-4-methylthiobutyrate transamination (EC 2.6.1.5, 2.6.1.57), encoded by mdv:C5Q96_00430.
- H2O + L-Methionine + trdox ⇌ L-Methionine S-oxide + trdrd in the cytosol. L-methionine:oxidized-thioredoxin S-oxidoreductase (EC 1.8.4.13, 1.8.4.14), encoded by spn:SP_0864.
- L-Cysteine + O-Acetyl-L-homoserine → Acetate + H+ + Cystathionine in the cytosol. O-Acetyl-L-Homoserine Succinate-Lyase (Adding Cysteine) (EC 2.5.1.48), encoded by spw:SPCG_1510.
- L-Cysteine + O-Succinyl-L-homoserine → Succinate + H+ + (2R)-2-azaniumyl-4-{[(2R)-2-azaniumyl-2-carboxylatoethyl]sulfanyl}butanoate in the cytosol. O-Succinylhomoserine (Thiol)-Lyase (EC 2.5.1.48, 4.2.99.9), encoded by spw:SPCG_1510.
- (2R)-2-azaniumyl-4-{[(2R)-2-azaniumyl-2-carboxylatoethyl]sulfanyl}butanoate + H2O → NH3 + Pyruvate + Homocysteine in the cytosol. Beta-cystathionase (EC 4.4.1.8), encoded by spw:SPCG_1509.
- 3-Mercaptolactate + NAD ⇌ Mercaptopyruvate + NADH + H+ in the cytosol. 3-Mercaptolactate:NAD+ oxidoreductase (EC 1.1.1.27), encoded by spn:SP_1220.
- Succinyl-CoA + L-Homoserine → CoA + O-Succinyl-L-homoserine in the cytosol. Homoserine O-Succinyltransferase (EC 2.3.1.46), encoded by spd:SPD_1406.
- O-Succinyl-L-homoserine + H2O → NH3 + Succinate + H+ + 2-Oxobutyrate in the cytosol. METBALT-RXN (EC 2.5.1.48, 4.3.1.-), encoded by spw:SPCG_1510.
- Acetyl-CoA + L-Homoserine → CoA + O-Acetyl-L-homoserine in the cytosol. Acetyl-CoA:L-homoserine O-acetyltransferase (EC 2.3.1.31), encoded by spd:SPD_1406.
- S-Adenosylmethioninamine + Putrescine ⇌ Spermidine + H+ + 5-Methylthioadenosine in the cytosol. Putrescine Aminopropyltransferase (EC 2.5.1.16), encoded by spv:SPH_1027.
- Spermine + H+ + 5-Methylthioadenosine ⇌ Spermidine + S-Adenosylmethioninamine in the cytosol. S-Adenosylmethioninamine:Spermidine 3-Aminopropyltransferase (EC 2.5.1.16, 2.5.1.22), encoded by spv:SPH_1027.

Genes: spv:SPH_0205, spn:SP_0106, bfd:NCTC4823_03054, spd:SPD_1074, spnn:T308_04700, spd:SPD_0664, snt:SPT_0615, snb:SP670_2357, dsw:QR90_05065, gle:CJD39_08640, sgq:SGLAD_v1c04160, ebh:BSEPE_1405, echg:FY206_05140, blau:DQQ01_14690, csb:CLSA_c09450, sni:INV104_04910, mpl:Mpal_1220, spv:SPH_1027, spn:SP_0991, bfm:BP422_16595, smb:smi_1763, spn:SP_1220, spw:SPCG_1509, daa:AKL17_2636, spw:SPCG_1510, spd:SPD_1406, frc:KX01_414, mdv:C5Q96_00430, spn:SP_0864